One subsystem of Gut microbiome atlas model msp_0211, a genome-scale metabolic model of Mediterranea massiliensis (metagenomic species pangenome msp_0211): 6 reactions.
The model file names no subsystems; reactions are grouped by the subsystem or pathway that their identifiers have in BiGG, VMH, KEGG or MetaCyc, so a group may be only a fragment of its pathway.

1. beta-D-Galactosyl-1,4-beta-D-glucosylceramide galactohydrolase, EC 3.2.1.23
   H2O + LacCer => beta D-Galactose + Glucocerebroside  (cytosol)

2. D-Glucosyl-N-acylsphingosine glucohydrolase, EC 3.2.1.45
   H2O + Glucocerebroside => D-Glucose + Ceramide  (cytosol)

3. Acylneuraminyl hydrolase, EC 3.2.1.18
   H2O + GM4 => Neu5Ac + Cerebroside  (cytosol)

4. Sulfatide sulfohydrolase, EC 3.1.6.1, 3.1.6.8
   H2O + Sulfatide => Sulfate + H+ + Cerebroside  (cytosol)

5. beta-D-Galactosyl-1,4-beta-D-glucosylceramide galactohydrolase, EC 3.2.1.23
   H2O + LacCer => Galactose + Glucocerebroside  (cytosol)

6. Digalactosylceramide galactohydrolase, EC 3.2.1.22
   H2O + Digalactosylceramide => Galactose + Cerebroside  (cytosol)

Subsystem: Sphingolipid metabolism